One subsystem of Lactobacillus acidophilus CIRM-BIA 445 (Tjmoutinho/Lactobacillus), a genome-scale metabolic model of Lactobacillus acidophilus: 4 reactions and 4 genes.
The model file names no subsystems; reactions are grouped by the subsystem or pathway that their identifiers have in BiGG, VMH, KEGG or MetaCyc, so a group may be only a fragment of its pathway.

1. beta-D-Galactosyl-1,4-beta-D-glucosylceramide galactohydrolase, EC 3.2.1.23
   H2O + LacCer <-> Galactose + Glucocerebroside  (cytosol)
   Genes: 1226678_._3_._peg_._1157 or 1226678_._3_._peg_._1253

2. beta-D-Galactosyl-1,4-beta-D-glucosylceramide galactohydrolase, EC 3.2.1.23
   H2O + LacCer <-> beta D-Galactose + Glucocerebroside  (cytosol)
   Genes: 1226678_._3_._peg_._1157 or 1226678_._3_._peg_._1253

3. Sphingomyelin cholinephosphohydrolase, EC 3.1.4.12
   H2O + Sphingomyelin <-> H+ + Ceramide + Phosphocholine  (cytosol)
   Genes: 1226678_._3_._peg_._731

4. Acylneuraminyl hydrolase, EC 3.2.1.18
   Neu5Ac + Cerebroside <-> H2O + GM4  (cytosol)
   Genes: 1226678_._3_._peg_._669

Genes: 1226678_._3_._peg_._1157, 1226678_._3_._peg_._1253, 1226678_._3_._peg_._731, 1226678_._3_._peg_._669

Subsystem: Sphingolipid metabolism